Purine metabolism in Salinispira pacifica
Subsystem of KBase model GCF_000507245.1, a genome-scale metabolic model of Salinispira pacifica. It holds 50 reactions and 44 genes.
The model file names no subsystems; reactions are grouped by the subsystem or pathway that their identifiers have in BiGG, VMH, KEGG or MetaCyc, so a group may be only a fragment of its pathway.

1. ATP:AMP phosphotransferase (rxn00097_c0), EC 2.7.4.3
   ATP + AMP + H+ <-> 2 ADP  (cytosol)
   Genes: L21SP2_RS05320

2. 1-(5-Phospho-D-ribosyl)-5-amino-4-imidazolecarboxylate carboxy-lyase (rxn02938_c0), EC 4.1.1.21
   H+ + 5'-Phosphoribosyl-4-carboxy-5-aminoimidazole -> CO2 + AIR  (cytosol)
   Genes: (L21SP2_RS14000 and L21SP2_RS13995) or L21SP2_RS14000 or L21SP2_RS13995

3. 2-(Formamido)-N1-(5-phosphoribosyl)acetamidine cyclo-ligase (ADP-forming) (rxn02937_c0), EC 6.3.3.1
   ATP + 5'-Phosphoribosylformylglycinamidine <-> ADP + Phosphate + H+ + AIR  (cytosol)
   Genes: L21SP2_RS06395

4. rxn04457 (rxn04457_c0)
   5-Hydroxy-2-oxo-4-ureido-2,5-dihydro-1H-imidazole-5-carboxylate -> CO2 + (R)-Allantoin  (cytosol)

5. 5-phosphoribosylamine:diphosphate phospho-alpha-D-ribosyltransferase (glutamate-amidating) (rxn00790_c0), EC 2.4.2.14
   H2O + L-Glutamine + PRPP -> PPi + L-Glutamate + H+ + 5-Phosphoribosylamine  (cytosol)
   Genes: L21SP2_RS06400

6. 5-Phospho-D-ribosylamine:glycine ligase (ADP-forming) (rxn02895_c0), EC 6.3.4.13
   ATP + Glycine + 5-Phosphoribosylamine -> ADP + Phosphate + H+ + GAR  (cytosol)
   Genes: L21SP2_RS06385

7. 10-Formyltetrahydrofolate:5'-phosphoribosylglycinamide formyltransferase (rxn03004_c0), EC 2.1.2.2
   10-Formyltetrahydrofolate + GAR <-> H+ + Tetrahydrofolate + N-Formyl-GAR  (cytosol)
   Genes: L21SP2_RS06390

8. 10-Formyltetrahydrofolate:5'-phosphoribosyl-5-amino-4-imidazolecarboxamide formyltransferase (rxn03137_c0), EC 2.1.2.3
   10-Formyltetrahydrofolate + AICAR <-> Tetrahydrofolate + FAICAR  (cytosol)
   Genes: L21SP2_RS08745 and L21SP2_RS08750

9. IMP 1,2-hydrolase (decyclizing) (rxn00832_c0), EC 2.1.2.3, 3.5.4.10
   H2O + IMP <-> FAICAR  (cytosol)
   Genes: L21SP2_RS08745 and L21SP2_RS08750

10. 5'-Phosphoribosylformylglycinamide:L-glutamine amido-ligase (ADP-forming) (rxn03084_c0), EC 6.3.5.3
   H2O + ATP + L-Glutamine + N-Formyl-GAR -> ADP + Phosphate + L-Glutamate + H+ + 5'-Phosphoribosylformylglycinamidine  (cytosol)
   Genes: L21SP2_RS00070 and L21SP2_RS00075

11. ATP:GDP phosphotransferase (rxn00237_c0), EC 2.7.4.6
   ATP + GDP <-> ADP + GTP  (cytosol)
   Genes: L21SP2_RS01450

12. Adenosine 5'-monophosphate phosphohydrolase (rxn00132_c0), EC 3.1.3.5
   H2O + AMP -> Phosphate + Adenosine  (cytosol)
   Genes: L21SP2_RS03960

13. Adenosine:phosphate alpha-D-ribosyltransferase (rxn01138_c0), EC 2.4.2.1
   Phosphate + Adenosine <-> Adenine + Ribose 1-phosphate  (cytosol)
   Genes: L21SP2_RS06050 and L21SP2_RS04315

14. AMP:diphosphate phospho-D-ribosyltransferase (rxn00139_c0), EC 2.4.2.7, 2.4.2.8
   PRPP + Adenine -> PPi + AMP + H+  (cytosol)
   Genes: L21SP2_RS06675

15. Deoxyadenosine:orthophosphate ribosyltransferase (rxn01859_c0), EC 2.4.2.1
   Phosphate + Deoxyadenosine <-> Adenine + deoxyribose-1-phosphate  (cytosol)
   Genes: L21SP2_RS06050 and L21SP2_RS04315

16. Deoxyguanosine:orthophosphate ribosyltransferase (rxn01446_c0), EC 2.4.2.1, 2.4.2.4
   Phosphate + Deoxyguanosine <-> Guanine + deoxyribose-1-phosphate  (cytosol)
   Genes: L21SP2_RS06050 and L21SP2_RS04315

17. guanosine:phosphate alpha-D-ribosyltransferase (rxn01548_c0), EC 2.4.2.1, 2.4.2.15
   Phosphate + Guanosine <-> Guanine + Ribose 1-phosphate  (cytosol)
   Genes: L21SP2_RS06050 and L21SP2_RS04315

18. GMP:diphosphate 5-phospho-alpha-D-ribosyltransferase (rxn00915_c0), EC 2.4.2.22, 2.4.2.7, 2.4.2.8
   PRPP + Guanine -> PPi + H+ + GMP  (cytosol)
   Genes: L21SP2_RS08780

19. inosine-5'-phosphate:NADP+ oxidoreductase (aminating) (rxn00837_c0), EC 1.6.6.8, 1.7.1.7
   NADPH + 2 H+ + GMP -> NADP + NH3 + IMP  (cytosol)
   Genes: L21SP2_RS03440

20. IMP:L-aspartate ligase (GDP-forming) (rxn00838_c0), EC 6.3.4.4
   GTP + L-Aspartate + IMP -> Phosphate + GDP + 2 H+ + Adenylosuccinate  (cytosol)
   Genes: L21SP2_RS08700

21. N6-(1,2-dicarboxyethyl)AMP AMP-lyase (fumarate-forming) (rxn00800_c0), EC 4.3.2.2
   Adenylosuccinate <-> AMP + Fumarate  (cytosol)
   Genes: L21SP2_RS08720

22. 1-(5'-Phosphoribosyl)-5-amino-4-(N-succinocarboxamide)-imidazole AMP-lyase (rxn03136_c0), EC 4.3.2.2
   SAICAR <-> H+ + Fumarate + AICAR  (cytosol)
   Genes: L21SP2_RS08720

23. Inosine 5'-monophosphate phosphohydrolase (rxn00831_c0), EC 3.1.3.5, 3.1.3.99
   H2O + IMP -> Phosphate + Inosine  (cytosol)
   Genes: L21SP2_RS03960

24. inosine:phosphate alpha-D-ribosyltransferase (rxn01358_c0), EC 2.4.2.1, 2.4.2.15
   Phosphate + Inosine <-> HYXN + Ribose 1-phosphate  (cytosol)
   Genes: L21SP2_RS06050 and L21SP2_RS04315

25. IMP:diphosphate phospho-D-ribosyltransferase (rxn00836_c0), EC 2.4.2.8
   PRPP + HYXN -> PPi + H+ + IMP  (cytosol)
   Genes: L21SP2_RS08780

26. IMP:NAD+ oxidoreductase (rxn00834_c0), EC 1.1.1.205
   H2O + NAD + IMP <-> NADH + H+ + XMP  (cytosol)
   Genes: L21SP2_RS08705

27. Xanthosine-5'-phosphate:L-glutamine amido-ligase (AMP-forming) (rxn00917_c0), EC 6.3.5.2
   H2O + ATP + L-Glutamine + XMP -> PPi + AMP + L-Glutamate + 3 H+ + GMP  (cytosol)
   Genes: L21SP2_RS08695

28. Guanosine 5'-monophosphate phosphohydrolase (rxn00913_c0), EC 3.1.3.5
   H2O + GMP -> Phosphate + Guanosine  (cytosol)
   Genes: L21SP2_RS03960

29. ATP:GMP phosphotransferase (rxn00239_c0), EC 2.7.4.8
   ATP + H+ + GMP -> ADP + GDP  (cytosol)

30. Xanthosine 5'-phosphate phosphohydrolase (rxn01961_c0), EC 3.1.3.5
   H2O + XMP -> Phosphate + Xanthosine  (cytosol)
   Genes: L21SP2_RS03960

31. Xanthosine:orthophosphate ribosyltransferase (rxn01649_c0), EC 2.4.2.-, 2.4.2.1
   Phosphate + Xanthosine <-> XAN + Ribose 1-phosphate  (cytosol)
   Genes: L21SP2_RS06050 and L21SP2_RS04315

32. XMP:pyrophosphate phosphoribosyltransferase (rxn01544_c0), EC 2.4.2.22, 2.4.2.8
   PRPP + XAN -> PPi + H+ + XMP  (cytosol)
   Genes: L21SP2_RS08780

33. Deoxyinosine:orthophosphate ribosyltransferase (rxn01985_c0), EC 2.4.2.1, 2.4.2.4
   Phosphate + Deoxyinosine <-> HYXN + deoxyribose-1-phosphate  (cytosol)
   Genes: L21SP2_RS06050 and L21SP2_RS04315

34. Adenosine aminohydrolase (rxn01137_c0), EC 3.5.4.4
   H2O + H+ + Adenosine -> NH3 + Inosine  (cytosol)
   Genes: L21SP2_RS16495 and L21SP2_RS07550

35. 1-(5-Phosphoribosyl)-5-amino-4-carboxyimidazole:L-aspartate ligase (ADP-forming) (rxn03147_c0), EC 6.3.2.6
   ATP + L-Aspartate + 5'-Phosphoribosyl-4-carboxy-5-aminoimidazole -> ADP + Phosphate + H+ + SAICAR  (cytosol)
   Genes: L21SP2_RS13395

36. ATP:IDP phosphotransferase (rxn00515_c0), EC 2.7.4.6
   ATP + IDP <-> ADP + ITP  (cytosol)
   Genes: L21SP2_RS01450

37. 2'-Deoxyadenosine 5'-diphosphate:oxidized-thioredoxin 2'-oxidoreductase (rxn05231_c0), EC 1.17.4.1
   ADP + trdrd <-> H2O + dADP + trdox  (cytosol)
   Genes: L21SP2_RS15610 or L21SP2_RS15605

38. ATP:dAMP phosphotransferase (rxn01127_c0), EC 2.7.4.11, 2.7.4.3
   ATP + H+ + dAMP <-> ADP + dADP  (cytosol)
   Genes: L21SP2_RS05320

39. ATP:dADP phosphotransferase (rxn00839_c0), EC 2.7.4.6
   ATP + dADP <-> ADP + dATP  (cytosol)
   Genes: L21SP2_RS01450

40. ATP:sulfate adenylyltransferase (rxn00379_c0), EC 2.7.7.4
   ATP + Sulfate <-> PPi + APS  (cytosol)
   Genes: L21SP2_RS14995 or L21SP2_RS14990

41. ATP:GTP 3'-diphosphotransferase (rxn00303_c0), EC 2.7.6.5
   ATP + GTP <-> AMP + 2 H+ + Guanosine 5'-triphosphate,3'-diphosphate  (cytosol)
   Genes: L21SP2_RS10445

42. ATP diphosphate-lyase (cyclizing; 3',5'-cyclic-AMP-forming) (rxn00065_c0), EC 4.6.1.1
   ATP -> PPi + H+ + cAMP  (cytosol)
   Genes: (L21SP2_RS02090 and L21SP2_RS11880 and L21SP2_RS08425 and L21SP2_RS14385 and L21SP2_RS03515 and L21SP2_RS00430 and L21SP2_RS11180 and L21SP2_RS12295 and L21SP2_RS10615 and L21SP2_RS06120 and L21SP2_RS06465 and L21SP2_RS17315) or (L21SP2_RS02090 and L21SP2_RS11880 and L21SP2_RS08425 and L21SP2_RS14385 and L21SP2_RS03515 and L21SP2_RS11180 and L21SP2_RS12295 and L21SP2_RS10615 and L21SP2_RS06120 and L21SP2_RS17315 and L21SP2_RS00430 and L21SP2_RS06465)

43. 2'-Deoxyguanosine 5'-diphosphate:oxidized-thioredoxin 2'-oxidoreductase (rxn05233_c0), EC 1.17.4.1
   GDP + trdrd -> H2O + dGDP + trdox  (cytosol)
   Genes: L21SP2_RS15610 or L21SP2_RS15605

44. ATP:dGDP phosphotransferase (rxn01353_c0), EC 2.7.4.6
   ATP + dGDP <-> ADP + dGTP  (cytosol)
   Genes: L21SP2_RS01450

45. ATP:carbamate phosphotransferase (rxn00114_c0), EC 2.7.2.2
   ATP + CO2 + NH3 <-> ADP + 2 H+ + Carbamoylphosphate  (cytosol)
   Genes: L21SP2_RS04810

46. 2'-Deoxyguanosine 5'-monophosphate phosphohydrolase (rxn01445_c0), EC 3.1.3.5
   H2O + dGMP -> Phosphate + Deoxyguanosine  (cytosol)
   Genes: L21SP2_RS03960

47. ATP:deoxyguanosine 5'-phosphotransferase (rxn01444_c0), EC 2.7.1.113
   ATP + Deoxyguanosine <-> ADP + H+ + dGMP  (cytosol)
   Genes: L21SP2_RS14540

48. ATP:deoxyadenosine 5'-phosphotransferase (rxn01508_c0), EC 2.7.1.76
   ATP + Deoxyadenosine <-> ADP + H+ + dAMP  (cytosol)
   Genes: L21SP2_RS14540

49. 2'-Deoxyadenosine 5'-monophosphate phosphohydrolase (rxn01507_c0), EC 3.1.3.5
   H2O + dAMP -> Phosphate + Deoxyadenosine  (cytosol)
   Genes: L21SP2_RS03960

50. Deoxyadenosine aminohydrolase (rxn01858_c0), EC 3.5.4.4
   H2O + H+ + Deoxyadenosine -> NH3 + Deoxyinosine  (cytosol)
   Genes: L21SP2_RS16495 and L21SP2_RS07550

Genes: L21SP2_RS08780, L21SP2_RS06050, L21SP2_RS04315, L21SP2_RS08720, L21SP2_RS03440, L21SP2_RS05320, L21SP2_RS03960, L21SP2_RS14000, L21SP2_RS13995, L21SP2_RS08695, L21SP2_RS14540, L21SP2_RS06675, L21SP2_RS06400, L21SP2_RS01450, L21SP2_RS08700, L21SP2_RS13395, L21SP2_RS08745, L21SP2_RS08750, L21SP2_RS06385, L21SP2_RS15610, L21SP2_RS15605, L21SP2_RS14995, L21SP2_RS14990, L21SP2_RS10445, L21SP2_RS02090, L21SP2_RS11880, L21SP2_RS08425, L21SP2_RS14385, L21SP2_RS03515, L21SP2_RS00430, L21SP2_RS11180, L21SP2_RS12295, L21SP2_RS10615, L21SP2_RS06120, L21SP2_RS06465, L21SP2_RS17315, L21SP2_RS06395, L21SP2_RS08705, L21SP2_RS00070, L21SP2_RS00075, L21SP2_RS04810, L21SP2_RS06390, L21SP2_RS16495, L21SP2_RS07550